pentose phosphate pathway (non-oxidative branch) in an organism or community that the file does not name
Subsystem of GCA_003269275.1 (dienerlab/2026_strain_course), a genome-scale metabolic model of an organism or community that the file does not name. It holds 14 reactions and 3 genes.

1. Ribulose Phosphate 3 Epimerase, EC 5.1.3.1
   L-ribulose-5-phosphate <=> L-Xylulose 5-phosphate  (cytosol)
   Genes: QLTS01000001_1_155

2. D-ribose-5-phosphate aldose-ketose-isomerase, EC 5.3.1.6
   ribose-5-phosphate <=> D-Ribulose5-phosphate  (cytosol)

3. D-Ribulose-5-phosphate 3-epimerase, EC 5.1.3.1
   D-Ribulose5-phosphate <=> D-Xylulose5-phosphate  (cytosol)
   Genes: QLTS01000001_1_155

4. D-Fructose 6-phosphate:D-glyceraldehyde-3-phosphate glycolaldehyde transferase, EC 2.2.1.1
   D-fructose-6-phosphate + Glyceraldehyde3-phosphate <=> D-Xylulose5-phosphate + D-Erythrose4-phosphate  (cytosol)
   Genes: QLTS01000001_1_262

5. Sedoheptulose-7-phosphate:D-glyceraldehyde-3-phosphate glycolaldehyde transferase, EC 2.2.1.1
   Glyceraldehyde3-phosphate + Sedoheptulose7-phosphate <=> ribose-5-phosphate + D-Xylulose5-phosphate  (cytosol)
   Genes: QLTS01000001_1_262

6. sedoheptulose-7-phosphate:D-glyceraldehyde-3-phosphate glycolaldehydetransferase, EC 2.2.1.1
   ribose-5-phosphate + Aminofructose 6-phosphate <=> Sedoheptulose7-phosphate + Iminoerythrose 4-phosphate  (cytosol)
   Genes: QLTS01000001_1_262

7. sedoheptulose-7-phosphate:D-glyceraldehyde-3-phosphate glyceronetransferase, EC 2.2.1.2
   Glyceraldehyde3-phosphate + Sedoheptulose7-phosphate <=> D-fructose-6-phosphate + D-Erythrose4-phosphate  (cytosol)
   Genes: QLTS01000010_1_8

8. beta-D-Fructose 6-phosphate:D-glyceraldehyde-3-phosphate glycolaldehyde transferase, EC 2.2.1.1
   Glyceraldehyde3-phosphate + 6-O-phosphonato-beta-D-fructofuranose <=> D-Xylulose5-phosphate + D-Erythrose4-phosphate  (cytosol)
   Genes: QLTS01000001_1_262

9. D-xylulose-5-phosphate:thiamin diphosphate glycolaldehydetransferase, EC 2.2.1.1
   TPP + D-Xylulose5-phosphate <=> Glyceraldehyde3-phosphate + 2-(1,2-Dihydroxyethyl)-TPP  (cytosol)
   Genes: QLTS01000001_1_262

10. Sedoheptulose-7-phosphate:D-glyceraldehyde-3-phosphate glycolaldehyde transferase, EC 2.2.1.1
   Glyceraldehyde3-phosphate + Sedoheptulose7-phosphate <=> D-Xylulose5-phosphate + alpha-D-Ribose 5-phosphate  (cytosol)
   Genes: QLTS01000001_1_262

11. D-ribose-5-phosphate aldose-ketose-isomerase, EC 5.3.1.6
   alpha-D-Ribose 5-phosphate <=> D-Ribulose5-phosphate  (cytosol)

12. sedoheptulose-7-phosphate:D-glyceraldehyde-3-phosphate glycolaldehydetransferase, EC 2.2.1.1
   Aminofructose 6-phosphate + alpha-D-Ribose 5-phosphate <=> Sedoheptulose7-phosphate + Iminoerythrose 4-phosphate  (cytosol)
   Genes: QLTS01000001_1_262

13. D-Sedoheptulose-7-phosphate:thiamin diphosphate glycolaldehydetransferase, EC 2.2.1.1
   TPP + Sedoheptulose7-phosphate <=> ribose-5-phosphate + 2-(1,2-Dihydroxyethyl)-TPP  (cytosol)
   Genes: QLTS01000001_1_262

14. D-Sedoheptulose-7-phosphate:thiamin diphosphate glycolaldehydetransferase, EC 2.2.1.1
   TPP + Sedoheptulose7-phosphate <=> 2-(1,2-Dihydroxyethyl)-TPP + alpha-D-Ribose 5-phosphate  (cytosol)
   Genes: QLTS01000001_1_262